One subsystem of Path2Models BMID000000140545, a genome-scale metabolic model of Haloferax volcanii (strain ATCC 29605 / DSM 3757 / JCM 8879 / NBRC 14742 / NCIMB 2012 / VKM B-1768 / DS2): 10 reactions and 13 genes.
The model assigns no subsystems; reactions are grouped by the KEGG pathway of their KEGG reaction, so a group may be only a fragment of its pathway. Arrows are two-way because the pipeline did not curate directions.

1. R07763, EC 1.1.1.100
   H(+) + 3-Oxostearoyl-[acp] + NADPH ⇌ 3-Hydroxyoctadecanoyl-[acp] + NADP(+)  (intracellular)
   Genes: HVO_RS06130 [HVO_0296] or HVO_RS03175 [HVO_A0296]
   KEGG R07763

2. (3R)-3-Hydroxypalmitoyl-[acyl-carrier-protein]:NADP+ oxidoreductase, EC 1.1.1.100, 2.3.1.85, 2.3.1.86
   H(+) + 3-oxopalmitoyl-[acyl-carrier protein] + NADPH ⇌ (3R)-3-Hydroxypalmitoyl-[acyl-carrier protein] + NADP(+)  (intracellular)
   Genes: HVO_RS06130 [HVO_0296] or HVO_RS03175 [HVO_A0296]
   KEGG R04543

3. (3R)-3-Hydroxytetradecanoyl-[acyl-carrier-protein]:NADP+ oxidoreductase, EC 1.1.1.100, 2.3.1.85, 2.3.1.86
   H(+) + 3-Oxotetradecanoyl-[acp] + NADPH ⇌ (3R)-3-Hydroxytetradecanoyl-[acyl-carrier protein] + NADP(+)  (intracellular)
   Genes: HVO_RS06130 [HVO_0296] or HVO_RS03175 [HVO_A0296]
   KEGG R04566

4. (3R)-3-Hydroxydodecanoyl-[acyl-carrier-protein]:NADP+ oxidoreductase, EC 1.1.1.100, 2.3.1.85, 2.3.1.86
   H(+) + 3-Oxododecanoyl-[acp] + NADPH ⇌ (R)-3-Hydroxydodecanoyl-[acp] + NADP(+)  (intracellular)
   Genes: HVO_RS06130 [HVO_0296] or HVO_RS03175 [HVO_A0296]
   KEGG R04964

5. (3R)-3-Hydroxydecanoyl-[acyl-carrier-protein]:NADP+ oxidoreductase, EC 1.1.1.100, 2.3.1.85, 2.3.1.86
   H(+) + 3-Oxodecanoyl-[acp] + NADPH ⇌ (3R)-3-Hydroxydecanoyl-[acyl-carrier protein] + NADP(+)  (intracellular)
   Genes: HVO_RS06130 [HVO_0296] or HVO_RS03175 [HVO_A0296]
   KEGG R04534

6. (3R)-3-Hydroxyoctanoyl-[acyl-carrier-protein]:NADP+ oxidoreductase, EC 1.1.1.100, 2.3.1.85, 2.3.1.86
   H(+) + 3-Oxooctanoyl-[acp] + NADPH ⇌ (3R)-3-Hydroxyoctanoyl-[acyl-carrier protein] + NADP(+)  (intracellular)
   Genes: HVO_RS06130 [HVO_0296] or HVO_RS03175 [HVO_A0296]
   KEGG R04536

7. (3R)-3-Hydroxyhexanoyl-[acyl-carrier-protein]:NADP+ oxidoreductase, EC 1.1.1.100, 2.3.1.85, 2.3.1.86
   H(+) + 3-Oxohexanoyl-[acp] + NADPH ⇌ (R)-3-Hydroxyhexanoyl-[acp] + NADP(+)  (intracellular)
   Genes: HVO_RS06130 [HVO_0296] or HVO_RS03175 [HVO_A0296]
   KEGG R04953

8. (3R)-3-Hydroxybutanoyl-[acyl-carrier protein]:NADP+ oxidoreductase, EC 1.1.1.100, 2.3.1.85, 2.3.1.86
   H(+) + acetoacetyl-[acyl-carrier protein] + NADPH ⇌ NADP(+) + (3R)-3-Hydroxybutanoyl-[acyl-carrier protein]  (intracellular)
   Genes: HVO_RS06130 [HVO_0296] or HVO_RS03175 [HVO_A0296]
   KEGG R04533

9. Palmitate:CoA ligase (AMP-forming), EC 6.2.1.12, 6.2.1.3
   diphosphate(3-) + AMP + palmitoyl-CoA ⇌ palmitate + CoA + ATP  (intracellular)
   Genes: HVO_RS13885 [HVO_1917] or MetaCyc_GCOK_3177_MONOMER or MetaCyc_GCOK_3179_MONOMER or MetaCyc_GCOK_3573_MONOMER or MetaCyc_GCOK_899_MONOMER or MetaCyc_GCOK_901_MONOMER or MetaCyc_GCOK_1239_MONOMER or MetaCyc_GCOK_1378_MONOMER or MetaCyc_GCOK_1588_MONOMER or MetaCyc_GCOK_1916_MONOMER
   KEGG R01280

10. Acetyl-CoA:carbon-dioxide ligase (ADP-forming), EC 6.4.1.2
   H(+) + malonyl-CoA(5-) + ADP + phosphate ⇌ acetyl-CoA(4-) + ATP + bicarbonate  (intracellular)
   Genes: pccA [HVO_2486]
   KEGG R00742

Subsystem: Fatty acid biosynthesis